AGORA2 Streptococcus pneumoniae 2071247: Alanine and aspartate metabolism
Organism: Streptococcus pneumoniae 2071247
7 reactions and 8 genes.

1. L-alanine dehydrogenase, EC 1.4.1.1
   L-alanine + Water + Nicotinamide adenine dinucleotide -> proton + Nicotinamide adenine dinucleotide - reduced + Ammonium + Pyruvate  (cytosol)
   Genes: 914143.3.1166.peg or 914143.3.1167.peg or 914143.3.1168.peg

2. Alanine Racemase, EC 5.1.1.1
   L-alanine <-> D-alanine  (cytosol)
   Genes: 914143.3.1616.peg

3. D-alanine--D-alanine ligase (EC 6.3.2.4)
   2 D-alanine + ATP -> ADP + D-Alanyl-D-alanine + proton + hydrogenphosphate  (cytosol)

4. Argininosuccinate Lyase, EC 4.3.2.1
   N(omega)-(L-Arginino)succinate <-> L-arginine + Fumarate  (cytosol)
   Genes: 914143.3.90_25.peg

5. asparagine synthetase, EC 6.3.1.1
   L-aspartate + ATP + Ammonium -> AMP + L-asparagine + proton + Diphosphate  (cytosol)
   Genes: 914143.3.1887.peg

6. L-Asparagine Amidohydrolase / Cyanoamino Acid Metabolism / Nitrogen Metabolism Ec:3.5.1.1 Ec:3.5.1.38
   L-asparagine + Water -> L-aspartate + Ammonium  (cytosol)
   Genes: 914143.3.1916_15.peg

7. Aspartate Transaminase, EC 2.6.1.1
   2-Oxoglutarate + L-aspartate <-> L-glutamate + Oxaloacetate  (cytosol)
   Genes: 914143.3.751.peg